filtered-Reactions.tbl (DriesClose/Validation-PaRMMoSaHN): palmitoyl ethanolamide biosynthesis
Organism: an organism or community that the file does not name
4 reactions and 1 gene.

1. CDP-choline:1,2-diacyl-sn-glycerol cholinephosphotransferase, EC 2.7.8.2, 2.7.8.16
   CDPcholine + 1,2-Diacyl-sn-glycerol -> H+ + CMP + Lecithin  (cytosol)
   Genes: KDHFCO_10255

2. CDP-choline:1-alkyl-2-acetylglycerol cholinephosphotransferase, EC 2.7.8.2, 2.7.8.16
   CDPcholine + 1-Alkyl-2-acetyl-sn-glycerol <-> H+ + CMP + 2-Acetyl-1-alkyl-sn-glycero-3-phosphocholine  (cytosol)
   Genes: KDHFCO_10255

3. CMP-N-trimethyl-2-aminoethylphosphonate:1,2-diacylglycerol cholinephosphotransferase, EC 2.7.8.2, 2.7.8.16
   1,2-Diacyl-sn-glycerol + CMP-2-trimethylaminoethylphosphonate <-> H+ + CMP + Diacylglyceryl-2-trimethylaminoethylphosphonate  (cytosol)
   Genes: KDHFCO_10255

4. rxn07266, EC 2.7.8.2, 2.7.8.16
   CDPcholine + 1-Alkyl-2-acylglycerol <-> H+ + CMP + 1-Radyl-2-acyl-sn-glycero-3-phosphocholine  (cytosol)
   Genes: KDHFCO_10255